Pathway: Terpenoid backbone biosynthesis - Brevundimonas sp. GW460-12-10-14-LB2
KEGG pathway brg00900
Organism: Brevundimonas sp. GW460-12-10-14-LB2 (Prokaryotes > Bacteria > Alphaproteobacteria > Brevundimonas)
The steps and any description are KEGG's general ones. This genome's genes are matched to them by orthology.
Class: Metabolism > Metabolism of terpenoids and polyketides

Terpenoids, also known as isoprenoids, are a large class of natural products consisting of isoprene (C5) units. There are two biosynthetic pathways, the mevalonate pathway and the non-mevalonate pathway or the MEP/DOXP pathway, for the terpenoid building blocks: isopentenyl diphosphate (IPP) and dimethylallyl diphosphate (DMAPP). The action of prenyltransferases then generates higher-order building blocks: geranyl diphosphate (GPP), farsenyl diphosphate (FPP), and geranylgeranyl diphosphate (GGPP), which are the precursors of monoterpenoids (C10), sesquiterpenoids (C15), and diterpenoids (C20), respectively. Condensation of these building blocks gives rise to the precursors of sterols (C30) and carotenoids (C40). The MEP/DOXP pathway is absent in higher animals and fungi, but in green plants the MEP/DOXP and mevalonate pathways co-exist in separate cellular compartments. The MEP/DOXP pathway, operating in the plastids, is responsible for the formation of essential oil monoterpenes and linalyl acetate, some sesquiterpenes, diterpenes, and carotenoids and phytol. The mevalonate pathway, operating in the cytosol, gives rise to triterpenes, sterols, and most sesquiterpenes.

C5 isoprenoid biosynthesis, non-mevalonate pathway (module M00096, complete in this genome)
(1) D-Glyceraldehyde 3-phosphate + Pyruvate <=> 1-Deoxy-D-xylulose 5-phosphate. Pyruvate + D-Glyceraldehyde 3-phosphate <=> 1-Deoxy-D-xylulose 5-phosphate + CO2 (R05636, EC 2.2.1.7). Catalysed by 1-deoxy-D-xylulose-5-phosphate synthase: A4249_09695.
(2) 1-Deoxy-D-xylulose 5-phosphate => 2-C-Methyl-D-erythritol 4-phosphate. 2-C-Methyl-D-erythritol 4-phosphate + NADP+ <=> 1-Deoxy-D-xylulose 5-phosphate + NADPH + H+ (R05688, EC 1.1.1.267). Catalysed by 1-deoxy-D-xylulose-5-phosphate reductoisomerase: A4249_06250.
(3) 2-C-Methyl-D-erythritol 4-phosphate => 4-(Cytidine 5'-diphospho)-2-C-methyl-D-erythritol. 2-C-Methyl-D-erythritol 4-phosphate + CTP <=> 4-(Cytidine 5'-diphospho)-2-C-methyl-D-erythritol + Diphosphate (R05633, EC 2.7.7.60). Catalysed by 2-C-methyl-D-erythritol 4-phosphate cytidylyltransferase / 2-C-methyl-D-erythritol 2,4-cyclodiphosphate synthase: A4249_04810.
(4) 4-(Cytidine 5'-diphospho)-2-C-methyl-D-erythritol => 2-Phospho-4-(cytidine 5'-diphospho)-2-C-methyl-D-erythritol. 4-(Cytidine 5'-diphospho)-2-C-methyl-D-erythritol + ATP <=> 2-Phospho-4-(cytidine 5'-diphospho)-2-C-methyl-D-erythritol + ADP (R05634, EC 2.7.1.148). Catalysed by 4-diphosphocytidyl-2-C-methyl-D-erythritol kinase: A4249_00955.
(5) 2-Phospho-4-(cytidine 5'-diphospho)-2-C-methyl-D-erythritol => 2-C-Methyl-D-erythritol 2,4-cyclodiphosphate. 2-Phospho-4-(cytidine 5'-diphospho)-2-C-methyl-D-erythritol <=> 2-C-Methyl-D-erythritol 2,4-cyclodiphosphate + CMP (R05637, EC 4.6.1.12). Catalysed by 2-C-methyl-D-erythritol 4-phosphate cytidylyltransferase / 2-C-methyl-D-erythritol 2,4-cyclodiphosphate synthase: A4249_04810.
(6) 2-C-Methyl-D-erythritol 2,4-cyclodiphosphate => 1-Hydroxy-2-methyl-2-butenyl 4-diphosphate. 2-C-Methyl-D-erythritol 2,4-cyclodiphosphate + 2 Reduced ferredoxin <=> 1-Hydroxy-2-methyl-2-butenyl 4-diphosphate + H2O + 2 Oxidized ferredoxin (R08689, EC 1.17.7.1). Catalysed by (E)-4-hydroxy-3-methylbut-2-enyl-diphosphate synthase: A4249_14480. Alternatively: 1-Hydroxy-2-methyl-2-butenyl 4-diphosphate + H2O + Oxidized flavodoxin <=> 2-C-Methyl-D-erythritol 2,4-cyclodiphosphate + Reduced flavodoxin (R10859, EC 1.17.7.3). Catalysed by (E)-4-hydroxy-3-methylbut-2-enyl-diphosphate synthase: A4249_14480.
(7) 1-Hydroxy-2-methyl-2-butenyl 4-diphosphate => Isopentenyl diphosphate. 1-Hydroxy-2-methyl-2-butenyl 4-diphosphate + 2 Reduced ferredoxin + 2 H+ <=> Isopentenyl diphosphate + 2 Oxidized ferredoxin + H2O (R05884, EC 1.17.7.4). Catalysed by 4-hydroxy-3-methylbut-2-en-1-yl diphosphate reductase: ispH (A4249_09390).
(8) Isopentenyl diphosphate <=> Dimethylallyl diphosphate (R01123, EC 5.3.3.2). Catalysed by isopentenyl-diphosphate Delta-isomerase: A4249_04405.

C10-C20 isoprenoid biosynthesis, bacteria (module M00364, complete in this genome)
(1) Dimethylallyl diphosphate + Isopentenyl diphosphate => Geranyl diphosphate. Dimethylallyl diphosphate + Isopentenyl diphosphate <=> Diphosphate + Geranyl diphosphate (R01658, EC 2.5.1.1). Catalysed by farnesyl diphosphate synthase: A4249_09700; geranylgeranyl diphosphate synthase, type II: A4249_04400.
(2) Geranyl diphosphate + Isopentenyl diphosphate => trans,trans-Farnesyl diphosphate. Geranyl diphosphate + Isopentenyl diphosphate <=> Diphosphate + trans,trans-Farnesyl diphosphate (R02003, EC 2.5.1.10). Catalysed by farnesyl diphosphate synthase: A4249_09700; geranylgeranyl diphosphate synthase, type II: A4249_04400.
(3) trans,trans-Farnesyl diphosphate + Isopentenyl diphosphate => Geranylgeranyl diphosphate. trans,trans-Farnesyl diphosphate + Isopentenyl diphosphate <=> Diphosphate + Geranylgeranyl diphosphate (R02061, EC 2.5.1.29). Catalysed by geranylgeranyl diphosphate synthase, type II: A4249_04400.

Further reactions
* Acetyl-CoA <=> Acetoacetyl-CoA. 2 Acetyl-CoA <=> CoA + Acetoacetyl-CoA (R00238, EC 2.3.1.16, 2.3.1.9). Catalysed by acetyl-CoA C-acetyltransferase: A4249_10475, A4249_12610, A4249_11170, A4249_14645.
* trans-Anhydromevalonate 5-phosphate => Isopentenyl phosphate. trans-Anhydromevalonate 5-phosphate <=> Isopentenyl phosphate + CO2 (R12895, EC 4.1.1.126). Catalysed by flavin prenyltransferase: A4249_08895.
* 1-Hydroxy-2-methyl-2-butenyl 4-diphosphate => Dimethylallyl diphosphate. Dimethylallyl diphosphate + 2 Oxidized ferredoxin + H2O <=> 1-Hydroxy-2-methyl-2-butenyl 4-diphosphate + 2 Reduced ferredoxin + 2 H+ (R08210, EC 1.17.7.4). Catalysed by 4-hydroxy-3-methylbut-2-en-1-yl diphosphate reductase: ispH.
* trans,trans-Farnesyl diphosphate => di-trans,poly-cis-Undecaprenyl diphosphate. trans,trans-Farnesyl diphosphate + 8 Isopentenyl diphosphate <=> di-trans,poly-cis-Undecaprenyl diphosphate + 8 Diphosphate (R06447, EC 2.5.1.31). Catalysed by undecaprenyl diphosphate synthase: A4249_06260.
* trans,trans-Farnesyl diphosphate => all-trans-Octaprenyl diphosphate. trans,trans-Farnesyl diphosphate + 5 Isopentenyl diphosphate <=> all-trans-Octaprenyl diphosphate + 5 Diphosphate (R09248, EC 2.5.1.90). Catalysed by octaprenyl-diphosphate synthase: A4249_02920.

Compounds on the reference map, across all species
Pyruvate; Acetyl-CoA; D-Glyceraldehyde 3-phosphate; Isopentenyl diphosphate; Dimethylallyl diphosphate; Acetoacetyl-CoA; Geranyl diphosphate; Geranylgeranyl diphosphate; (S)-3-Hydroxy-3-methylglutaryl-CoA; (R)-Mevalonate; trans,trans-Farnesyl diphosphate; (R)-5-Phosphomevalonate; (2E,6E)-Farnesol; (R)-5-Diphosphomevalonate; all-trans-Hexaprenyl diphosphate; cis-1,4-Polyisoprene; 2-trans,6-trans-Farnesal; all-trans-Nonaprenyl diphosphate; all-trans-Octaprenyl diphosphate; all-trans-Heptaprenyl diphosphate; Protein C-terminal S-farnesyl-L-cysteine; di-trans,poly-cis-Undecaprenyl diphosphate; Protein C-terminal S-farnesyl-L-cysteine methyl ester; Phytyl diphosphate; ditrans,polycis-Polyprenyl diphosphate; Polyprenol; 2-C-Methyl-D-erythritol 4-phosphate; 4-(Cytidine 5'-diphospho)-2-C-methyl-D-erythritol; 2-Phospho-4-(cytidine 5'-diphospho)-2-C-methyl-D-erythritol; 1-Deoxy-D-xylulose 5-phosphate; 2-C-Methyl-D-erythritol 2,4-cyclodiphosphate; 1-Hydroxy-2-methyl-2-butenyl 4-diphosphate; Isoprene; 2-cis,6-trans-Farnesyl diphosphate; all-trans-Decaprenyl diphosphate; trans,octacis-Decaprenyl diphosphate; Farnesylcysteine; 2-cis,6-cis-Farnesyl diphosphate; tritrans,heptacis-Undecaprenyl diphosphate; trans,polycis-Polyprenyl diphosphate; S-Farnesyl protein; trans,trans-Farnesyl phosphate; Isopentenyl phosphate; (R)-Mevalonate 3-phosphate; (R)-Mevalonate 3,5-bisphosphate; trans-Anhydromevalonate 5-phosphate

Modules complete in this genome
* C10-C20 isoprenoid biosynthesis, bacteria (M00364)
* C5 isoprenoid biosynthesis, non-mevalonate pathway (M00096)

Related pathways
* Glycolysis / Gluconeogenesis; Steroid biosynthesis; Ubiquinone and other terpenoid-quinone biosynthesis; Cysteine and methionine metabolism; Carotenoid biosynthesis
